Cardiolipin Biosynthesis CL(12:0/14:0/14:1(11Z)/28:1(11Z)) (SMP0005350, PW006148)

Organism: Saccharomyces cerevisiae
Category: Metabolite Pathway / Metabolic

Summary:
The biosynthesis of cardiolipin (CL) begins in the endoplasmic reticulum. Glycerone phosphate interacts with an NADPH resulting in the release of NADP and glycerol 3-phosphate. Glycerol 3-phosphate reacts with glycerol-3-phosphate O-acyltransferase resulting in the release of 1-acyl-sn-glycerol 3-phosphate (lysophosphatidic acid or LysoPA). The resulting compound reacts with an acyl-CoA via lysophosphatidate acyltransferase, resulting in the release of a phosphatidic acid (PA or 1,2-diacyl-sn-glycerol 3-phosphate). Phosphatidic acid is transported to the mitochondrial outer membrane. Once in, it gets transported into the mitochondrial inner membrane. The phosphatidic acid reacts with cytidine triphosphate through a phosphatidate cytidyltransferase resulting in the release of a CDP-diacylglycerol (CDP-DG). The resulting compound reacts with a glycerol 3-phosphate through a CDP-diacylglycerol-glycerol-3-phosphate 3-phosphatidyltransferase resulting in the release of cytidine monophosphate and phosphatidylglycerophosphate (PGP). PGP reacts with phosphatidylglycerophosphatase GEP4 resulting in the release of phosphatidylglycerol (PG). PG reacts with a CDP-DG through a cardiolipin synthase resulting in the release of CL and cytidine monophosphate. Cardiolipin remodelling begins with the removal of an acyl chain to form 1-monolysocardiolipin (1-MLCL) via the lipase Cld1p. This is followed by the enzyme Taz1p transferring an acyl chain from a phospholipid (e.g. phosphatidylcholine) to reform cardiolipin.

Proteins:
Glycerol-3-phosphate O-acyltransferase 2 (GPT2, P36148); Glycerol-3-phosphate O-acyltransferase 1 (SCT1, P32784); acyl-CoA:lyso-phospholipid acyltransferase (ALE1, Q08548); Probable 1-acyl-sn-glycerol-3-phosphate acyltransferase (SLC1, P33333); Lipase 4 (TGL4, P36165); Lysophosphatidic acid:oleoyl-CoA acyltransferase 1 (LOA1, Q06508); Lipase 5 (TGL5, Q12043); CDP-diacylglycerol--glycerol-3-phosphate 3-phosphatidyltransferase (PGS1, P25578); Phosphatidate cytidylyltransferase, mitochondrial (TAM41, P53230); Phosphatidylglycerophosphatase GEP4, mitochondrial (GEP4, P38812); Protein UPS1, mitochondrial (UPS1, Q05776); Mitochondrial distribution and morphology protein 34 (MDM34, P53083); Phosphatidate cytidylyltransferase (CDS1, P38221); Mitochondrial distribution and morphology protein 35 (MDM35, O60200); Maintenance of mitochondrial morphology protein 1 (MMM1, P41800); Mitochondrial distribution and morphology protein 10 (MDM10, P18409); Mitochondrial distribution and morphology protein 12 (MDM12, Q92328); Cardiolipin synthase (CMP-forming) (CRD1, Q07560); lipase Cldp1 (CENPK1137D_3078, N1P9W4); transacylase Taz1p (CENPK1137D_1833, N1NWI7)

Metabolites:
(2E)-Hexadecenoyl-CoA; 1-MLCL(0:0/16:0/16:0/16:0); 1-palmitoylglycerol 3-phosphate; 2-MLCL(16:0/16:0/16:0/0:0); CDP-DG(12:0/14:0); CDP-DG(14:1(11Z)/28:1(11Z)); CL(12:0/14:0/14:1(11Z)/28:1(11Z)); Coenzyme A; Cytidine monophosphate; Cytidine triphosphate; Glycerol 3-phosphate; Glycerone phosphate; Hydrogen Ion; NADP; NADPH; PA(12:0/14:0); PG(16:0/16:0); PGP(16:0/16:0); Palmityl-CoA; Phosphate; Pyrophosphate; Water

Steps:
1. Hydrogen Ion + Glycerone phosphate + NADPH => NADP + Glycerol 3-phosphate
2. (2E)-Hexadecenoyl-CoA + Glycerol 3-phosphate => Coenzyme A + 1-palmitoylglycerol 3-phosphate; catalyst: Glycerol-3-phosphate O-acyltransferase (GPT2, SCT1)
3. Palmityl-CoA + 1-palmitoylglycerol 3-phosphate => Coenzyme A + PA(12:0/14:0); catalyst: oleoyl-CoA: lysophosphatidate acyltransferase (LOA1, ALE1, TGL4, SLC1, TGL5)
4. Transport: PA(12:0/14:0) [Mitochondrial Outer Membrane] => PA(12:0/14:0) [Inner Membrane]; transporter: Ups1/Mdm35p heterodimer (UPS1, MDM35)
5. Transport: PA(12:0/14:0) [Endoplasmic Reticulum] => PA(12:0/14:0) [Mitochondrial Outer Membrane]; transporter: ERMES COMPLEX (MMM1, MDM12, MDM10, MDM34)
6. Cytidine triphosphate + Hydrogen Ion + PA(12:0/14:0) => CDP-DG(12:0/14:0) + Pyrophosphate; catalyst: Phosphatidate cytidylyltransferase (CDS1, TAM41); EC 2.7.7.41
7. CDP-DG(12:0/14:0) + Glycerol 3-phosphate => Cytidine monophosphate + PGP(16:0/16:0) + Hydrogen Ion; catalyst: CDP-diacylglycerol--glycerol-3-phosphate 3-phosphatidyltransferase (PGS1); EC 2.7.8.5
8. Water + PGP(16:0/16:0) => PG(16:0/16:0) + Phosphate; catalyst: Phosphatidylglycerophosphatase GEP4, mitochondrial (GEP4); EC 3.1.3.27
9. PG(16:0/16:0) + CDP-DG(14:1(11Z)/28:1(11Z)) => Cytidine monophosphate + Hydrogen Ion + CL(12:0/14:0/14:1(11Z)/28:1(11Z)); catalyst: Cardiolipin synthase (CMP-forming) (CRD1); EC 2.7.8.41
10. CL(12:0/14:0/14:1(11Z)/28:1(11Z)) => CL(12:0/14:0/14:1(11Z)/28:1(11Z)) (the change is not specified)
11. CL(12:0/14:0/14:1(11Z)/28:1(11Z)) => 1-MLCL(0:0/16:0/16:0/16:0); catalyst: lipase Cldp1 (CENPK1137D_3078)
12. 1-MLCL(0:0/16:0/16:0/16:0) => 2-MLCL(16:0/16:0/16:0/0:0)
13. 2-MLCL(16:0/16:0/16:0/0:0) => 2-MLCL(16:0/16:0/16:0/0:0) (the change is not specified)
14. 2-MLCL(16:0/16:0/16:0/0:0) => CL(12:0/14:0/14:1(11Z)/28:1(11Z)); catalyst: transacylase Taz1p (CENPK1137D_1833)

References:
PMID 8196651, PMID 7961476, PMID 15210723, PMID 7476212, PMID 8789261, PMID 9169874, PMID 11544256, PMID 8196765, PMID 24374639, PMID 7608137, PMID 1332308, PMID 8972579, PMID 8203164